Glycine, serine and threonine metabolism in an organism or community that the file does not name
Subsystem of S9_minglc_871_04-11-2021 (andreas-wagner-uzh/community-assembly-2022), a genome-scale metabolic model of an organism or community that the file does not name. It holds 5 reactions.
The model file names no subsystems; reactions are grouped by the subsystem or pathway that their identifiers have in BiGG, VMH, KEGG or MetaCyc, so a group may be only a fragment of its pathway.

1. D-serine ammonia-lyase (R00221)
   ser-D ⇌ NH3 + Pyruvate  (cytosol)

2. L-serine ammonia-lyase (R00220)
   L-Serine ⇌ NH3 + Pyruvate  (cytosol)

3. L-threonine ammonia-lyase (R00996)
   L-Threonine → NH3 + 2-Oxobutyrate  (cytosol)

4. L-Serine hydro-lyase (adding indoleglycerol-phosphate) (R02722)
   L-Serine + 3ig3p → H2O + L-Tryptophan + Glyceraldehyde3-phosphate  (cytosol)

5. L-Serine:glyoxylate aminotransferase (R00588)
   glx + L-Serine ⇌ Glycine + hpyr  (cytosol)